Central Metabolism in an organism or community that the file does not name
Subsystem of SRR9220405.asm1 (Gibbons-Lab/2021_microbiome_course_data), a genome-scale metabolic model of an organism or community that the file does not name. It holds 7 reactions and 12 genes.
The model file names no subsystems; reactions are grouped by the subsystem or pathway that their identifiers have in BiGG, VMH, KEGG or MetaCyc, so a group may be only a fragment of its pathway.

- 3-Hydroxypropanal + H+ + Nicotinamide adenine dinucleotide - reduced <=> 1,3-Propanediol + Nicotinamide adenine dinucleotide in the cytosol. 1,3-propanediol dehydrogenase (EC 1.1.1.202), encoded by k141_41_45. Rhea 23188, 23189; KEGG R03119; MetaNetX MNXR94691.
- Flavin adenine dinucleotide oxidized + Glycerol 3-phosphate <=> Dihydroxyacetone phosphate + Flavin adenine dinucleotide reduced in the cytosol. Glycerol-3-phosphate dehydrogenase (FAD) (EC 1.1.5.3, 1.1.99.5), encoded by k141_78_131. Rhea 31283, 31284; KEGG R00848; MetaNetX MNXR99875.
- Butanoyl-CoA <=> Isobutyryl-CoA in the cytosol. Isobutyryl-CoA mutase (EC 5.4.99.13), encoded by k141_126_67. Rhea 13141, 13142; KEGG R01181; MetaNetX MNXR100777.
- Myo-Inositol + Nicotinamide adenine dinucleotide => 2-Inosose + H+ + Nicotinamide adenine dinucleotide - reduced in the cytosol. Inositol 2-dehydrogenase (EC 1.1.1.18), encoded by k141_172_13. Rhea 16949, 16950; KEGG R01183; MetaNetX MNXR100842.
- Acetoacetate + Succinyl-CoA <=> Acetoacetyl-CoA + Succinate in the cytosol. 3-oxoacid CoA-transferase (Succinyl-CoA: acetoacetate) (EC 2.8.3.5), encoded by k141_126_64 or k141_176_155 or (k141_176_154 and k141_176_155). Rhea 25480, 25481; KEGG R00410; MetaNetX MNXR102148.
- 2 H+ [periplasm] + Menaquinone 8 [cytosol] + Succinate [cytosol] => Fumarate [cytosol] + 2 H+ [cytosol] + Menaquinol 8 [cytosol]. Fumarate reductase / succinate dehydrogenase (irreversible) (periplasmic, membrane potential dissipating), encoded by k141_128_29. MetaNetX MNXR99638.
- ATP + Phosphate + Pyruvate => AMP + H+ + Phosphoenolpyruvate + Diphosphate in the cytosol. Pyruvate,phosphate dikinase. (EC 2.7.9.1), encoded by k141_110_83 or k141_126_172 or k141_14_14 or k141_172_92. Rhea 10756, 10757; KEGG R00206; MetaNetX MNXR103107.